bin22.fa_assembly.RAST.mdl (vicru93/Community-scale-metabolic-modelling-in-AD): Glycerophospholipid metabolism
Organism: an organism or community that the file does not name
57 reactions and 5 genes.
The model file names no subsystems; reactions are grouped by the subsystem or pathway that their identifiers have in BiGG, VMH, KEGG or MetaCyc, so a group may be only a fragment of its pathway.

reaction | equation | compartment | EC | gene rule | PMID
rxn08807_c0: Lysophospholipase L1 (2-acylglycerophosphoethanolamine, n-C16:1) (periplasm) | H2O + 1-Acyl-sn-glycero-3-phosphoethanolamine hexadec-9-enoyl <-> H+ + Glycerophosphoethanolamine + hexadecenoate | cytosol | 3.1.1.5 | bin22.fa_assembly.RAST.CDS.1891 | -
rxn08838_c0: Lysophospholipase L2 (2-acylglycerophosphoethanolamine, n-C12:0) | H2O + 2-Acyl-sn-glycero-3-phosphoethanolamine dodecanoyl <-> H+ + Glycerophosphoethanolamine + ddca | cytosol | 3.1.1.5 | bin22.fa_assembly.RAST.CDS.1891 | -
rxn08809_c0: Lysophospholipase L1 (2-acylglycerophosphoethanolamine, n-C18:1) (periplasm) | H2O + L-2-Lysophosphatidylethanolamine <-> H+ + Glycerophosphoethanolamine + octadecenoate | cytosol | 3.1.1.5 | bin22.fa_assembly.RAST.CDS.1891 | -
rxn08841_c0: Lysophospholipase L2 (2-acylglycerophosphoethanolamine, n-C16:0) | H2O + 2-Acyl-sn-glycero-3-phosphoethanolamine (n-C16:0) <-> H+ + Palmitate + Glycerophosphoethanolamine | cytosol | 3.1.1.5 | bin22.fa_assembly.RAST.CDS.1891 | -
rxn08799_c0: Lysophospholipase L1 (2-acylglycerophosphotidate, n-C16:0) (periplasm) | H2O + 1-hexadecanoyl-sn-glycerol 3-phosphate <-> 2 H+ + Glycerol-3-phosphate + Palmitate | cytosol | 3.1.1.5 | bin22.fa_assembly.RAST.CDS.1891 | -
rxn08817_c0: Lysophospholipase L2 (2-acylglycerophosphotidate, n-C12:0) | H2O + 2-dodecanoyl-sn-glycerol 3-phosphate <-> 2 H+ + Glycerol-3-phosphate + ddca | cytosol | 3.1.1.5 | bin22.fa_assembly.RAST.CDS.1891 | -
rxn08796_c0: Lysophospholipase L1 (2-acylglycerophosphotidate, n-C12:0) (periplasm) | H2O + 1-dodecanoyl-sn-glycerol 3-phosphate <-> H+ + Glycerol-3-phosphate + ddca | cytosol | 3.1.1.5 | bin22.fa_assembly.RAST.CDS.1891 | -
rxn08823_c0: Lysophospholipase L2 (2-acylglycerophosphotidate, n-C18:1) | H2O + 2-octadec-11-enoyl-sn-glycerol 3-phosphate <-> 2 H+ + Glycerol-3-phosphate + octadecenoate | cytosol | 3.1.1.5 | bin22.fa_assembly.RAST.CDS.1891 | -
rxn08802_c0: Lysophospholipase L1 (2-acylglycerophosphotidate, n-C18:1) (periplasm) | H2O + 1-octadec-11-enoyl-sn-glycerol 3-phosphate <-> 2 H+ + Glycerol-3-phosphate + octadecenoate | cytosol | 3.1.1.5 | bin22.fa_assembly.RAST.CDS.1891 | -
rxn08822_c0: Lysophospholipase L2 (2-acylglycerophosphotidate, n-C18:0) | H2O + 2-octadecanoyl-sn-glycerol 3-phosphate <-> 2 H+ + Glycerol-3-phosphate + ocdca | cytosol | 3.1.1.5 | bin22.fa_assembly.RAST.CDS.1891 | -
rxn08801_c0: Lysophospholipase L1 (2-acylglycerophosphotidate, n-C18:0) (periplasm) | H2O + 1-octadecanoyl-sn-glycerol 3-phosphate <-> H+ + Glycerol-3-phosphate + ocdca | cytosol | 3.1.1.5 | bin22.fa_assembly.RAST.CDS.1891 | -
rxn08821_c0: Lysophospholipase L2 (2-acylglycerophosphotidate, n-C16:1) | H2O + 2-hexadec-9-enoyl-sn-glycerol 3-phosphate <-> 2 H+ + Glycerol-3-phosphate + hexadecenoate | cytosol | 3.1.1.5 | bin22.fa_assembly.RAST.CDS.1891 | -
rxn08546_c0: glycerol-3-phosphate acyltransferase (C12:0) | Glycerol-3-phosphate + Dodecanoyl-ACP -> ACP + 1-dodecanoyl-sn-glycerol 3-phosphate | cytosol | 2.3.1.15 | bin22.fa_assembly.RAST.CDS.1785_mRNA and bin22.fa_assembly.RAST.CDS.1785 | -
rxn08820_c0: Lysophospholipase L2 (2-acylglycerophosphotidate, n-C16:0) | H2O + 2-hexadecanoyl-sn-glycerol 3-phosphate <-> 2 H+ + Glycerol-3-phosphate + Palmitate | cytosol | 3.1.1.5 | bin22.fa_assembly.RAST.CDS.1891 | -
rxn08818_c0: Lysophospholipase L2 (2-acylglycerophosphotidate, n-C14:0) | H2O + 2-tetradecanoyl-sn-glycerol 3-phosphate <-> 2 H+ + Glycerol-3-phosphate + Myristic acid | cytosol | 3.1.1.5 | bin22.fa_assembly.RAST.CDS.1891 | -
rxn08548_c0: glycerol-3-phosphate acyltransferase (C14:1) | 2 H+ + Glycerol-3-phosphate + Tetradecenoyl-ACP -> ACP + 1-tetradec-7-enoyl-sn-glycerol 3-phosphate | cytosol | 2.3.1.15 | bin22.fa_assembly.RAST.CDS.1785_mRNA and bin22.fa_assembly.RAST.CDS.1785 | -
rxn08798_c0: Lysophospholipase L1 (2-acylglycerophosphotidate, n-C14:1) (periplasm) | H2O + 1-tetradec-7-enoyl-sn-glycerol 3-phosphate -> 2 H+ + Glycerol-3-phosphate + tetradecenoate | cytosol | 3.1.1.5 | bin22.fa_assembly.RAST.CDS.1891 | -
rxn08549_c0: glycerol-3-phosphate acyltransferase (C16:0) | 2 H+ + Glycerol-3-phosphate + Palmitoyl-ACP -> ACP + 1-hexadecanoyl-sn-glycerol 3-phosphate | cytosol | 2.3.1.15 | bin22.fa_assembly.RAST.CDS.1785_mRNA and bin22.fa_assembly.RAST.CDS.1785 | -
rxn08800_c0: Lysophospholipase L1 (2-acylglycerophosphotidate, n-C16:1) (periplasm) | H2O + 1-hexadec-9-enoyl-sn-glycerol 3-phosphate <-> 2 H+ + Glycerol-3-phosphate + hexadecenoate | cytosol | 3.1.1.5 | bin22.fa_assembly.RAST.CDS.1891 | -
rxn08797_c0: Lysophospholipase L1 (2-acylglycerophosphotidate, n-C14:0) (periplasm) | H2O + 1-tetradecanoyl-sn-glycerol 3-phosphate <-> H+ + Glycerol-3-phosphate + Myristic acid | cytosol | 3.1.1.5 | bin22.fa_assembly.RAST.CDS.1891 | -
rxn09113_c0: Phosphatidylglycerol synthase (n-C18:0) | Glycerol-3-phosphate + CDP-1,2-dioctadecanoylglycerol -> CMP + Phosphatidylglycerophosphate dioctadecanoyl | cytosol | 2.7.8.5 | - | -
rxn09106_c0: phosphatidylglycerol phosphate phosphatase (n-C18:0) | Phosphatidylglycerophosphate dioctadecanoyl + H2O -> Phosphate + H+ + Phosphatidylglycerol dioctadecanoyl | cytosol | 3.1.3.27 | - | -
rxn08839_c0: Lysophospholipase L2 (2-acylglycerophosphoethanolamine, n-C14:0) | H2O + 2-Acyl-sn-glycero-3-phosphoethanolamine tetradecanoyl <-> H+ + Glycerophosphoethanolamine + Myristic acid | cytosol | 3.1.1.5 | bin22.fa_assembly.RAST.CDS.1891 | -
rxn08844_c0: Lysophospholipase L2 (2-acylglycerophosphoethanolamine, n-C18:1) | H2O + 2-Acyl-sn-glycero-3-phosphoethanolamine octadec-11-enoyl <-> H+ + Glycerophosphoethanolamine + octadecenoate | cytosol | 3.1.1.5 | bin22.fa_assembly.RAST.CDS.1891 | -
rxn08843_c0: Lysophospholipase L2 (2-acylglycerophosphoethanolamine, n-C18:0) | H2O + 2-Acyl-sn-glycero-3-phosphoethanolamine (n-C18:0) <-> H+ + Glycerophosphoethanolamine + ocdca | cytosol | 3.1.1.5 | bin22.fa_assembly.RAST.CDS.1891 | -
rxn08804_c0: Lysophospholipase L1 (2-acylglycerophosphoethanolamine, n-C14:0) (periplasm) | H2O + 1-Acyl-sn-glycero-3-phosphoethanolamine tetradecanoyl <-> H+ + Glycerophosphoethanolamine + Myristic acid | cytosol | 3.1.1.5 | bin22.fa_assembly.RAST.CDS.1891 | -
rxn08803_c0: Lysophospholipase L1 (2-acylglycerophosphoethanolamine, n-C12:0) (periplasm) | H2O + 1-Acyl-sn-glycero-3-phosphoethanolamine dodecanoyl <-> H+ + Glycerophosphoethanolamine + ddca | cytosol | 3.1.1.5 | bin22.fa_assembly.RAST.CDS.1891 | -
rxn08806_c0: Lysophospholipase L1 (2-acylglycerophosphoethanolamine, n-C16:0) (periplasm) | H2O + 1-Acyl-sn-glycero-3-phosphoethanolamine hexadecanoyl <-> H+ + Palmitate + Glycerophosphoethanolamine | cytosol | 3.1.1.5 | bin22.fa_assembly.RAST.CDS.1891 | -
rxn08813_c0: Lysophospholipase L1 (2-acylglycerophosphoglycerol, n-C16:0) (periplasm) | H2O + 1-Acyl-sn-glycero-3-phosphoglycerol hexadecanoyl <-> H+ + Palmitate + Glycerophosphoglycerol | cytosol | 3.1.1.5 | bin22.fa_assembly.RAST.CDS.1891 | -
rxn08848_c0: Lysophospholipase L2 (2-acylglycerophosphoglycerol, n-C16:0) | H2O + 2-Acyl-sn-glycero-3-phosphoglycerol hexadecanoyl <-> H+ + Palmitate + Glycerophosphoglycerol | cytosol | 3.1.1.5 | bin22.fa_assembly.RAST.CDS.1891 | -
rxn08814_c0: Lysophospholipase L1 (2-acylglycerophosphoglycerol, n-C16:1) (periplasm) | H2O + 1-Acyl-sn-glycero-3-phosphoglycerol hexadec-9-enoyl <-> H+ + Glycerophosphoglycerol + hexadecenoate | cytosol | 3.1.1.5 | bin22.fa_assembly.RAST.CDS.1891 | -
rxn08845_c0: Lysophospholipase L2 (2-acylglycerophosphoglycerol, n-C12:0) | H2O + 2-Acyl-sn-glycero-3-phosphoglycerol dodecanoyl <-> H+ + ddca + Glycerophosphoglycerol | cytosol | 3.1.1.5 | bin22.fa_assembly.RAST.CDS.1891 | -
rxn08810_c0: Lysophospholipase L1 (2-acylglycerophosphoglycerol, n-C12:0) (periplasm) | H2O + 1-Acyl-sn-glycero-3-phosphoglycerol dodecanoyl <-> H+ + ddca + Glycerophosphoglycerol | cytosol | 3.1.1.5 | bin22.fa_assembly.RAST.CDS.1891 | -
rxn08815_c0: Lysophospholipase L1 (2-acylglycerophosphoglycerol, n-C18:0) (periplasm) | H2O + 1-Acyl-sn-glycero-3-phosphoglycerol octadecanoyl <-> H+ + ocdca + Glycerophosphoglycerol | cytosol | 3.1.1.5 | bin22.fa_assembly.RAST.CDS.1891 | -
rxn08850_c0: Lysophospholipase L2 (2-acylglycerophosphoglycerol, n-C18:0) | H2O + 2-Acyl-sn-glycero-3-phosphoglycerol octadecanoyl <-> H+ + ocdca + Glycerophosphoglycerol | cytosol | 3.1.1.5 | bin22.fa_assembly.RAST.CDS.1891 | -
rxn08812_c0: Lysophospholipase L1 (2-acylglycerophosphoglycerol, n-C14:1) (periplasm) | H2O + 1-Acyl-sn-glycero-3-phosphoglycerol tetradec-7-enoyl <-> H+ + Glycerophosphoglycerol + tetradecenoate | cytosol | 3.1.1.5 | bin22.fa_assembly.RAST.CDS.1891 | -
rxn08846_c0: Lysophospholipase L2 (2-acylglycerophosphoglycerol, n-C14:0) | H2O + 2-Acyl-sn-glycero-3-phosphoglycerol tetradecanoyl <-> H+ + Glycerophosphoglycerol + Myristic acid | cytosol | 3.1.1.5 | bin22.fa_assembly.RAST.CDS.1891 | -
rxn08851_c0: Lysophospholipase L2 (2-acylglycerophosphoglycerol, n-C18:1) | H2O + 2-Acyl-sn-glycero-3-phosphoglycerol octadec-11-enoyl <-> H+ + Glycerophosphoglycerol + octadecenoate | cytosol | 3.1.1.5 | bin22.fa_assembly.RAST.CDS.1891 | -
rxn08811_c0: Lysophospholipase L1 (2-acylglycerophosphoglycerol, n-C14:0) (periplasm) | H2O + 1-Acyl-sn-glycero-3-phosphoglycerol tetradecanoyl <-> H+ + Glycerophosphoglycerol + Myristic acid | cytosol | 3.1.1.5 | bin22.fa_assembly.RAST.CDS.1891 | -
rxn08816_c0: Lysophospholipase L1 (2-acylglycerophosphoglycerol, n-C18:1) (periplasm) | H2O + 1-Acyl-sn-glycero-3-phosphoglycerol octadec-11-enoyl <-> H+ + Glycerophosphoglycerol + octadecenoate | cytosol | 3.1.1.5 | bin22.fa_assembly.RAST.CDS.1891 | -
rxn08849_c0: Lysophospholipase L2 (2-acylglycerophosphoglycerol, n-C16:1) | H2O + 2-Acyl-sn-glycero-3-phosphoglycerol hexadec-9-enoyl <-> H+ + Glycerophosphoglycerol + hexadecenoate | cytosol | 3.1.1.5 | bin22.fa_assembly.RAST.CDS.1891 | -
rxn08842_c0: Lysophospholipase L2 (2-acylglycerophosphoethanolamine, n-C16:1) | H2O + 2-Acyl-sn-glycero-3-phosphoethanolamine hexadec-9-enoyl <-> H+ + Glycerophosphoethanolamine + hexadecenoate | cytosol | 3.1.1.5 | bin22.fa_assembly.RAST.CDS.1891 | -
rxn08805_c0: Lysophospholipase L1 (2-acylglycerophosphoethanolamine, n-C14:1) (periplasm) | H2O + 1-Acyl-sn-glycero-3-phosphoethanolamine tetradec-7-enoyl <-> H+ + Glycerophosphoethanolamine + tetradecenoate | cytosol | 3.1.1.5 | bin22.fa_assembly.RAST.CDS.1891 | -
rxn08308_c0: CDP-diacylglycerol synthetase (n-C14:1) | CTP + 1,2-ditetradec-7-enoyl-sn-glycerol 3-phosphate -> PPi + H+ + CDP-1,2-ditetradec-7-enoylglycerol | cytosol | 2.7.7.41 | bin22.fa_assembly.RAST.CDS.684_mRNA and bin22.fa_assembly.RAST.CDS.684 | -
rxn08306_c0: CDP-diacylglycerol synthetase (n-C12:0) | CTP + 1,2-didodecanoyl-sn-glycerol 3-phosphate -> PPi + H+ + CDP-1,2-didodecanoylglycerol | cytosol | 2.7.7.41 | bin22.fa_assembly.RAST.CDS.684_mRNA and bin22.fa_assembly.RAST.CDS.684 | -
rxn08310_c0: CDP-diacylglycerol synthetase (n-C16:1) | CTP + 1,2-dihexadec-9-enoyl-sn-glycerol 3-phosphate -> PPi + H+ + CDP-1,2-dihexadec-9-enoylglycerol | cytosol | 2.7.7.41 | bin22.fa_assembly.RAST.CDS.684_mRNA and bin22.fa_assembly.RAST.CDS.684 | -
rxn08847_c0: Lysophospholipase L2 (2-acylglycerophosphoglycerol, n-C14:1) | H2O + 2-Acyl-sn-glycero-3-phosphoglycerol tetradec-7-enoyl -> H+ + Glycerophosphoglycerol + tetradecenoate | cytosol | 3.1.1.5 | bin22.fa_assembly.RAST.CDS.1891 | -
rxn08840_c0: Lysophospholipase L2 (2-acylglycerophosphoethanolamine, n-C14:1) | H2O + 2-Acyl-sn-glycero-3-phosphoethanolamine tetradec-7-enoyl -> H+ + Glycerophosphoethanolamine + tetradecenoate | cytosol | 3.1.1.5 | bin22.fa_assembly.RAST.CDS.1891 | -
rxn08312_c0: CDP-diacylglycerol synthetase (n-C18:1) | CTP + 1,2-dioctadec-11-enoyl-sn-glycerol 3-phosphate -> PPi + H+ + CDP-1,2-dioctadec-11-enoylglycerol | cytosol | 2.7.7.41 | bin22.fa_assembly.RAST.CDS.684_mRNA and bin22.fa_assembly.RAST.CDS.684 | -
rxn08309_c0: CDP-diacylglycerol synthetase (n-C16:0) | CTP + 1,2-dihexadecanoyl-sn-glycerol 3-phosphate -> PPi + H+ + CDP-1,2-dihexadecanoylglycerol | cytosol | 2.7.7.41 | bin22.fa_assembly.RAST.CDS.684_mRNA and bin22.fa_assembly.RAST.CDS.684 | -
rxn08808_c0: Lysophospholipase L1 (2-acylglycerophosphoethanolamine, n-C18:0) (periplasm) | H2O + H+ + L-2-Lysophosphatidylethanolamine -> Glycerophosphoethanolamine + ocdca | cytosol | 3.1.1.5 | bin22.fa_assembly.RAST.CDS.1891 | -
rxn08819_c0: Lysophospholipase L2 (2-acylglycerophosphotidate, n-C14:1) | H2O + 2-tetradec-7-enoyl-sn-glycerol 3-phosphate -> 2 H+ + Glycerol-3-phosphate + tetradecenoate | cytosol | 3.1.1.5 | bin22.fa_assembly.RAST.CDS.1891 | -
rxn08307_c0: CDP-diacylglycerol synthetase (n-C14:0) | CTP + 1,2-ditetradecanoyl-sn-glycerol 3-phosphate -> PPi + H+ + CDP-1,2-ditetradecanoylglycerol | cytosol | 2.7.7.41 | bin22.fa_assembly.RAST.CDS.684_mRNA and bin22.fa_assembly.RAST.CDS.684 | -
rxn08088_c0: 1-octadecanoyl-sn-glycerol 3-phosphate O-acyltransferase (n-C18:0) | 2 H+ + Octadecanoyl-ACP + 1-octadecanoyl-sn-glycerol 3-phosphate -> ACP + 1,2-dioctadecanoyl-sn-glycerol 3-phosphate | cytosol | 2.3.1.51 | - | -
rxn08311_c0: CDP-diacylglycerol synthetase (n-C18:0) | CTP + 1,2-dioctadecanoyl-sn-glycerol 3-phosphate -> PPi + H+ + CDP-1,2-dioctadecanoylglycerol | cytosol | 2.7.7.41 | bin22.fa_assembly.RAST.CDS.684_mRNA and bin22.fa_assembly.RAST.CDS.684 | -
rxn09210_c0: Phosphatidylserine syntase (n-C18:0) | L-Serine + CDP-1,2-dioctadecanoylglycerol -> CMP + 2 H+ + phosphatidylserine dioctadecanoyl | cytosol | 2.7.8.8 | - | -
rxn09202_c0: Phosphatidylserine decarboxylase (n-C18:0) | phosphatidylserine dioctadecanoyl + 2 H+ -> CO2 + phosphatidylethanolamine dioctadecanoyl | cytosol | 4.1.1.65 | - | -

Genes: bin22.fa_assembly.RAST.CDS.1891, bin22.fa_assembly.RAST.CDS.684_mRNA, bin22.fa_assembly.RAST.CDS.684, bin22.fa_assembly.RAST.CDS.1785_mRNA, bin22.fa_assembly.RAST.CDS.1785